Transport, Inner Membrane in an organism or community that the file does not name (part 2 of 2)
Subsystem of P3_G8 (Mvgnu/glyclact), a genome-scale metabolic model of an organism or community that the file does not name. It holds 266 reactions and 172 genes.
The model file names no subsystems; reactions are grouped by the subsystem or pathway that their identifiers have in BiGG, VMH, KEGG or MetaCyc, so a group may be only a fragment of its pathway.

reaction | equation | compartment | EC | gene rule | PMID
Methanesulfonate transport via ABC system (periplasm) | ATP [cytosol] + H2O [cytosol] + Methanesulfonate [periplasm] -> ADP [cytosol] + H+ [cytosol] + Methanesulfonate [cytosol] + Phosphate [cytosol] | several | - | MAJGOJGM_00301 or MAJGOJGM_04764 or (MAJGOJGM_02122 and MAJGOJGM_04905) or (MAJGOJGM_02123 and MAJGOJGM_04763) or (MAJGOJGM_04763 and MAJGOJGM_04764) or (MAJGOJGM_00299 and MAJGOJGM_00300 and MAJGOJGM_00301) or (MAJGOJGM_04763 and MAJGOJGM_04764 and MAJGOJGM_06969) | -
Passive diffusion | M-Xylene [periplasm] <-> M-Xylene [cytosol] | several | - | - | -
NMN permease (periplasm) | NMN [periplasm] -> NMN [cytosol] | several | - | MAJGOJGM_02537 | -
Nitrate transport via ABC system (periplasm) | ATP [cytosol] + H2O [cytosol] + Nitrate [periplasm] -> ADP [cytosol] + H+ [cytosol] + Nitrate [cytosol] + Phosphate [cytosol] | several | 3.6.3.26 | (MAJGOJGM_02122 and MAJGOJGM_06961) or (MAJGOJGM_04903 and MAJGOJGM_06961) or (MAJGOJGM_04903 and MAJGOJGM_06962) or (MAJGOJGM_04905 and MAJGOJGM_05196) or (MAJGOJGM_02122 and MAJGOJGM_04904 and MAJGOJGM_06961) or (MAJGOJGM_04903 and MAJGOJGM_04904 and MAJGOJGM_06961) | -
Oxaloacetate transport via proton symport 2 H  periplasm | 2 H+ [periplasm] + Oxaloacetate [periplasm] -> 2 H+ [cytosol] + Oxaloacetate [cytosol] | several | - | MAJGOJGM_07216 | -
Ornithine transport via ABC system (periplasm) | ATP [cytosol] + H2O [cytosol] + Ornithine [periplasm] -> ADP [cytosol] + H+ [cytosol] + Ornithine [cytosol] + Phosphate [cytosol] | several | 3.6.3.21 | MAJGOJGM_03701 or MAJGOJGM_03703 | -
Orotate transport via proton symport (2 H) (periplasm) | 2 H+ [periplasm] + Orotate [periplasm] -> 2 H+ [cytosol] + Orotate [cytosol] | several | - | MAJGOJGM_07216 | -
Phosphatidate transport via ABC system (n-C12:0, periplasm) | ATP [cytosol] + H2O [cytosol] + 1,2-didodecanoyl-sn-glycerol 3-phosphate [cytosol] -> ADP [cytosol] + H+ [cytosol] + 1,2-didodecanoyl-sn-glycerol 3-phosphate [periplasm] + Phosphate [cytosol] | several | - | MAJGOJGM_01543 or MAJGOJGM_03870 or MAJGOJGM_04678 | -
Phosphatidate transport via ABC system (n-C14:0, periplasm) | ATP [cytosol] + H2O [cytosol] + 1,2-ditetradecanoyl-sn-glycerol 3-phosphate [cytosol] -> ADP [cytosol] + H+ [cytosol] + 1,2-ditetradecanoyl-sn-glycerol 3-phosphate [periplasm] + Phosphate [cytosol] | several | - | MAJGOJGM_01543 or MAJGOJGM_03870 or MAJGOJGM_04678 | -
Phosphatidate transport via ABC system (n-C14:1, periplasm) | ATP [cytosol] + H2O [cytosol] + 1,2-ditetradec-7-enoyl-sn-glycerol 3-phosphate [cytosol] -> ADP [cytosol] + H+ [cytosol] + 1,2-ditetradec-7-enoyl-sn-glycerol 3-phosphate [periplasm] + Phosphate [cytosol] | several | - | MAJGOJGM_01543 or MAJGOJGM_03870 or MAJGOJGM_04678 | -
Phosphatidate transport via ABC system (n-C16:0, periplasm) | ATP [cytosol] + H2O [cytosol] + 1,2-dihexadecanoyl-sn-glycerol 3-phosphate [cytosol] -> ADP [cytosol] + H+ [cytosol] + 1,2-dihexadecanoyl-sn-glycerol 3-phosphate [periplasm] + Phosphate [cytosol] | several | - | MAJGOJGM_01543 or MAJGOJGM_03870 or MAJGOJGM_04678 | -
Phosphatidate transport via ABC system (n-C16:1, periplasm) | ATP [cytosol] + H2O [cytosol] + 1,2-dihexadec-9-enoyl-sn-glycerol 3-phosphate [cytosol] -> ADP [cytosol] + H+ [cytosol] + 1,2-dihexadec-9-enoyl-sn-glycerol 3-phosphate [periplasm] + Phosphate [cytosol] | several | - | MAJGOJGM_01543 or MAJGOJGM_03870 or MAJGOJGM_04678 | -
Phosphatidate transport via ABC system (n-C18:0, periplasm) | ATP [cytosol] + H2O [cytosol] + 1,2-dioctadecanoyl-sn-glycerol 3-phosphate [cytosol] -> ADP [cytosol] + H+ [cytosol] + 1,2-dioctadecanoyl-sn-glycerol 3-phosphate [periplasm] + Phosphate [cytosol] | several | - | MAJGOJGM_01543 or MAJGOJGM_03870 or MAJGOJGM_04678 | -
Phosphatidate transport via ABC system (n-C18:1, periplasm) | ATP [cytosol] + H2O [cytosol] + 1,2-dioctadec-11-enoyl-sn-glycerol 3-phosphate [cytosol] -> ADP [cytosol] + H+ [cytosol] + 1,2-dioctadec-11-enoyl-sn-glycerol 3-phosphate [periplasm] + Phosphate [cytosol] | several | - | MAJGOJGM_01543 or MAJGOJGM_03870 or MAJGOJGM_04678 | -
Phosphatidylethanolamine transport via ABC system (n-C12:0, periplasm) | ATP [cytosol] + H2O [cytosol] + Phosphatidylethanolamine (didodecanoyl, n-C12:0) [cytosol] -> ADP [cytosol] + H+ [cytosol] + Phosphatidylethanolamine (didodecanoyl, n-C12:0) [periplasm] + Phosphate [cytosol] | several | - | MAJGOJGM_01543 or MAJGOJGM_03870 or MAJGOJGM_04678 | -
Phosphatidylethanolamine transport via ABC system (n-C14:1, periplasm) | ATP [cytosol] + H2O [cytosol] + Phosphatidylethanolamine (ditetradec-7-enoyl, n-C14:1) [cytosol] -> ADP [cytosol] + H+ [cytosol] + Phosphatidylethanolamine (ditetradec-7-enoyl, n-C14:1) [periplasm] + Phosphate [cytosol] | several | - | MAJGOJGM_01543 or MAJGOJGM_03870 or MAJGOJGM_04678 | -
Phosphatidylethanolamine transport via ABC system (n-C16:1, periplasm) | ATP [cytosol] + H2O [cytosol] + Phosphatidylethanolamine (dihexadec-9enoyl, n-C16:1) [cytosol] -> ADP [cytosol] + H+ [cytosol] + Phosphatidylethanolamine (dihexadec-9enoyl, n-C16:1) [periplasm] + Phosphate [cytosol] | several | - | MAJGOJGM_01543 or MAJGOJGM_03870 or MAJGOJGM_04678 | -
Phosphatidylglycerol transport via ABC system (n-C12:0, periplasm) | ATP [cytosol] + H2O [cytosol] + Phosphatidylglycerol (didodecanoyl, n-C12:0) [cytosol] -> ADP [cytosol] + H+ [cytosol] + Phosphatidylglycerol (didodecanoyl, n-C12:0) [periplasm] + Phosphate [cytosol] | several | - | MAJGOJGM_01543 or MAJGOJGM_03870 or MAJGOJGM_04678 | -
Phosphatidylglycerol transport via ABC system (n-C14:0, periplasm) | ATP [cytosol] + H2O [cytosol] + Phosphatidylglycerol (ditetradecanoyl, n-C14:0) [cytosol] -> ADP [cytosol] + H+ [cytosol] + Phosphatidylglycerol (ditetradecanoyl, n-C14:0) [periplasm] + Phosphate [cytosol] | several | - | MAJGOJGM_01543 or MAJGOJGM_03870 or MAJGOJGM_04678 | -
Phosphatidylglycerol transport via ABC system (n-C14:1, periplasm) | ATP [cytosol] + H2O [cytosol] + Phosphatidylglycerol (ditetradec-7-enoyl, n-C14:1) [cytosol] -> ADP [cytosol] + H+ [cytosol] + Phosphatidylglycerol (ditetradec-7-enoyl, n-C14:1) [periplasm] + Phosphate [cytosol] | several | - | MAJGOJGM_01543 or MAJGOJGM_03870 or MAJGOJGM_04678 | -
Phosphatidylglycerol transport via ABC system (n-C16:0, periplasm) | ATP [cytosol] + H2O [cytosol] + Phosphatidylglycerol (dihexadecanoyl, n-C16:0) [cytosol] -> ADP [cytosol] + H+ [cytosol] + Phosphatidylglycerol (dihexadecanoyl, n-C16:0) [periplasm] + Phosphate [cytosol] | several | - | MAJGOJGM_01543 or MAJGOJGM_03870 or MAJGOJGM_04678 | -
Phosphatidylglycerol transport via ABC system (n-C16:1, periplasm) | ATP [cytosol] + H2O [cytosol] + Phosphatidylglycerol (dihexadec-9-enoyl, n-C16:1) [cytosol] -> ADP [cytosol] + H+ [cytosol] + Phosphatidylglycerol (dihexadec-9-enoyl, n-C16:1) [periplasm] + Phosphate [cytosol] | several | - | MAJGOJGM_01543 or MAJGOJGM_03870 or MAJGOJGM_04678 | -
Phosphatidylglycerol transport via ABC system (n-C18:0, periplasm) | ATP [cytosol] + H2O [cytosol] + Phosphatidylglycerol (dioctadecanoyl, n-C18:0) [cytosol] -> ADP [cytosol] + H+ [cytosol] + Phosphatidylglycerol (dioctadecanoyl, n-C18:0) [periplasm] + Phosphate [cytosol] | several | - | MAJGOJGM_01543 or MAJGOJGM_03870 or MAJGOJGM_04678 | -
Phosphatidylglycerol transport via ABC system (n-C18:1, periplasm) | ATP [cytosol] + H2O [cytosol] + Phosphatidylglycerol (dioctadec-11-enoyl, n-C18:1) [cytosol] -> ADP [cytosol] + H+ [cytosol] + Phosphatidylglycerol (dioctadec-11-enoyl, n-C18:1) [periplasm] + Phosphate [cytosol] | several | - | MAJGOJGM_01543 or MAJGOJGM_03870 or MAJGOJGM_04678 | -
Phosphatidylglycerophosphate transport via ABC system (n-C12:0, periplasm) | ATP [cytosol] + H2O [cytosol] + Phosphatidylglycerophosphate (didodecanoyl, n-C12:0) [cytosol] -> ADP [cytosol] + H+ [cytosol] + Phosphatidylglycerophosphate (didodecanoyl, n-C12:0) [periplasm] + Phosphate [cytosol] | several | - | MAJGOJGM_01543 or MAJGOJGM_03870 or MAJGOJGM_04678 | -
Phosphatidylglycerophosphate transport via ABC system (n-C14:0, periplasm) | ATP [cytosol] + H2O [cytosol] + Phosphatidylglycerophosphate (ditetradecanoyl, n-C14:0) [cytosol] -> ADP [cytosol] + H+ [cytosol] + Phosphatidylglycerophosphate (ditetradecanoyl, n-C14:0) [periplasm] + Phosphate [cytosol] | several | - | MAJGOJGM_01543 or MAJGOJGM_03870 or MAJGOJGM_04678 | -
Phosphatidylglycerophosphate transport via ABC system (n-C14:1, periplasm) | ATP [cytosol] + H2O [cytosol] + Phosphatidylglycerophosphate (ditetradec-7-enoyl, n-C14:1) [cytosol] -> ADP [cytosol] + H+ [cytosol] + Phosphatidylglycerophosphate (ditetradec-7-enoyl, n-C14:1) [periplasm] + Phosphate [cytosol] | several | - | MAJGOJGM_01543 or MAJGOJGM_03870 or MAJGOJGM_04678 | -
Phosphatidylglycerophosphate transport via ABC system (n-C16:0, periplasm) | ATP [cytosol] + H2O [cytosol] + Phosphatidylglycerophosphate (dihexadecanoyl, n-C16:0) [cytosol] -> ADP [cytosol] + H+ [cytosol] + Phosphatidylglycerophosphate (dihexadecanoyl, n-C16:0) [periplasm] + Phosphate [cytosol] | several | - | MAJGOJGM_01543 or MAJGOJGM_03870 or MAJGOJGM_04678 | -
Phosphatidylglycerophosphate transport via ABC system (n-C16:1, periplasm) | ATP [cytosol] + H2O [cytosol] + Phosphatidylglycerophosphate (dihexadec-9-enoyl, n-C16:1) [cytosol] -> ADP [cytosol] + H+ [cytosol] + Phosphatidylglycerophosphate (dihexadec-9-enoyl, n-C16:1) [periplasm] + Phosphate [cytosol] | several | - | MAJGOJGM_01543 or MAJGOJGM_03870 or MAJGOJGM_04678 | -
Phosphatidylglycerophosphate transport via ABC system (n-C18:0, periplasm) | ATP [cytosol] + H2O [cytosol] + Phosphatidylglycerophosphate (dioctadecanoyl, n-C18:0) [cytosol] -> ADP [cytosol] + H+ [cytosol] + Phosphatidylglycerophosphate (dioctadecanoyl, n-C18:0) [periplasm] + Phosphate [cytosol] | several | - | MAJGOJGM_01543 or MAJGOJGM_03870 or MAJGOJGM_04678 | -
Phosphatidylglycerophosphate transport via ABC system (n-C18:1, periplasm) | ATP [cytosol] + H2O [cytosol] + Phosphatidylglycerophosphate (dioctadec-11-enoyl, n-C18:1) [cytosol] -> ADP [cytosol] + H+ [cytosol] + Phosphatidylglycerophosphate (dioctadec-11-enoyl, n-C18:1) [periplasm] + Phosphate [cytosol] | several | - | MAJGOJGM_01543 or MAJGOJGM_03870 or MAJGOJGM_04678 | -
H+/Propionate symporter (periplasm) | H+ [periplasm] + Propionate (n-C3:0) [periplasm] -> H+ [cytosol] + Propionate (n-C3:0) [cytosol] | several | - | MAJGOJGM_01999 | -
Na+/Propionate symporter (periplasm) | Sodium [periplasm] + Propionate (n-C3:0) [periplasm] -> Sodium [cytosol] + Propionate (n-C3:0) [cytosol] | several | - | MAJGOJGM_01999 | -
Propanol transport in via proton symport (periplasm) | H+ [periplasm] + 1-Propanol [periplasm] -> H+ [cytosol] + 1-Propanol [cytosol] | several | - | - | -
L-Prolinylglycine (Pro-Gly) transport via ABC system (periplasm) | ATP [cytosol] + H2O [cytosol] + L-Prolinylglycine [periplasm] -> ADP [cytosol] + H+ [cytosol] + Phosphate [cytosol] + L-Prolinylglycine [cytosol] | several | - | (MAJGOJGM_04480 and MAJGOJGM_05966 and MAJGOJGM_05967) or (MAJGOJGM_03620 and MAJGOJGM_05781 and MAJGOJGM_05966 and MAJGOJGM_05968) or (MAJGOJGM_03620 and MAJGOJGM_05966 and MAJGOJGM_05967 and MAJGOJGM_06664) or (MAJGOJGM_05152 and MAJGOJGM_05966 and MAJGOJGM_05967 and MAJGOJGM_06664) or (MAJGOJGM_05152 and MAJGOJGM_05837 and MAJGOJGM_05966 and MAJGOJGM_05967 and MAJGOJGM_05968) | -
L-proline transport via ABC system (periplasm) | ATP [cytosol] + H2O [cytosol] + L-Proline [periplasm] -> ADP [cytosol] + H+ [cytosol] + Phosphate [cytosol] + L-Proline [cytosol] | several | - | MAJGOJGM_02804 or (MAJGOJGM_00254 and MAJGOJGM_00256) or (MAJGOJGM_00254 and MAJGOJGM_00256 and MAJGOJGM_00257) or (MAJGOJGM_03689 and MAJGOJGM_03690 and MAJGOJGM_03691 and MAJGOJGM_03692 and MAJGOJGM_03693) | -
L-proline reversible transport via proton symport (periplasm) | H+ [periplasm] + L-Proline [periplasm] -> H+ [cytosol] + L-Proline [cytosol] | several | - | MAJGOJGM_03964 or MAJGOJGM_04622 | -
Putrescine transport via ABC system (periplasm) | ATP [cytosol] + H2O [cytosol] + Putrescine [periplasm] -> ADP [cytosol] + H+ [cytosol] + Phosphate [cytosol] + Putrescine [cytosol] | several | 3.6.3.31 | MAJGOJGM_00911 or MAJGOJGM_03470 or MAJGOJGM_04092 or MAJGOJGM_06274 | -
Putrescine transport in via proton symport | H+ [periplasm] + Putrescine [periplasm] -> H+ [cytosol] + Putrescine [cytosol] | several | - | MAJGOJGM_04083 or MAJGOJGM_04834 or MAJGOJGM_05739 or MAJGOJGM_05875 | -
Pyruvate reversible transport via proton symport (periplasm) | H+ [periplasm] + Pyruvate [periplasm] -> H+ [cytosol] + Pyruvate [cytosol] | several | - | MAJGOJGM_01999 | -
Pyruvate transport via sodium symport | Sodium [periplasm] + Pyruvate [periplasm] -> Sodium [cytosol] + Pyruvate [cytosol] | several | - | MAJGOJGM_01999 | -
P methyltoluene passive diffusion | P-methyltoluene [periplasm] -> P-methyltoluene [cytosol] | several | - | - | -
Quinate transport (periplasm) | Quinate [periplasm] <-> Quinate [cytosol] | several | - | - | -
Quinateproton symport transport | H+ [periplasm] + Quinate [periplasm] -> H+ [cytosol] + Quinate [cytosol] | several | - | MAJGOJGM_02159 | -
R 3 Hydroxy acid transport diffusion C141   periplasm | 3 hydroxy cis myristol 7 en [periplasm] <-> 3 hydroxy cis myristol 7 en [cytosol] | several | - | - | -
R 3 Hydroxy acid transport diffusion C160   periplasm | 3 Hydroxyhexadecanoic acid [periplasm] <-> 3 Hydroxyhexadecanoic acid [cytosol] | several | - | - | -
R 3 Hydroxy acid transport diffusion C50   periplasm | 3 Hydroxypentanoic acid [periplasm] <-> 3 Hydroxypentanoic acid [cytosol] | several | - | - | -
R 3 Hydroxy acid transport diffusion C70   periplasm | 3 hydroxyheptanoic acid [periplasm] <-> 3 hydroxyheptanoic acid [cytosol] | several | - | - | -
R 3 Hydroxyphenyl acid transport diffusion C50   periplasm | 3 Hydroxy 5 phenylpentanoic acic [periplasm] <-> 3 Hydroxy 5 phenylpentanoic acic [cytosol] | several | - | - | -
R 3 Hydroxyphenyl acid transport diffusion C60   periplasm | 3 Hydroxy 6 phenylhexanoic acid [periplasm] <-> 3 Hydroxy 6 phenylhexanoic acid [cytosol] | several | - | - | -
R 3 Hydroxyphenyl acid transport diffusion C70   periplasm | 3 Hydroxy 7 phenylheptanoic acid [periplasm] <-> 3 Hydroxy 7 phenylheptanoic acid [cytosol] | several | - | - | -
R 3 Hydroxyphenyl acid transport diffusion C80   periplasm | 3 Hydroxy 8 phenyloctanoic acid [periplasm] <-> 3 Hydroxy 8 phenyloctanoic acid [cytosol] | several | - | - | -
D-ribose transport via ABC system (periplasm) | ATP [cytosol] + H2O [cytosol] + D-Ribose [periplasm] -> ADP [cytosol] + H+ [cytosol] + Phosphate [cytosol] + D-Ribose [cytosol] | several | 3.6.3.17 | MAJGOJGM_00832 or MAJGOJGM_01641 or MAJGOJGM_01826 or (MAJGOJGM_00314 and MAJGOJGM_04676) or (MAJGOJGM_00831 and MAJGOJGM_01641) or (MAJGOJGM_01641 and MAJGOJGM_01826) or (MAJGOJGM_00797 and MAJGOJGM_01641 and MAJGOJGM_01826) or (MAJGOJGM_00832 and MAJGOJGM_01642 and MAJGOJGM_01826) or (MAJGOJGM_01641 and MAJGOJGM_01642 and MAJGOJGM_01826) | -
Salmochelin S4 transport via ABC system periplasm | ATP [cytosol] + H2O [cytosol] + Salmochelin-S4 [cytosol] -> ADP [cytosol] + H+ [cytosol] + Phosphate [cytosol] + Salmochelin-S4 [periplasm] | several | - | MAJGOJGM_03179 | -
Salmochelin SX facilitated transport periplasm | Salmochelin-SX [periplasm] <-> Salmochelin-SX [cytosol] | several | - | - | -
L-serine export via facilitated transport | L-Serine [cytosol] -> L-Serine [periplasm] | several | - | MAJGOJGM_01610 | -
Shikimate transport in via proton symport (periplasm) | H+ [periplasm] + Shikimate [periplasm] -> H+ [cytosol] + Shikimate [cytosol] | several | - | MAJGOJGM_02159 or MAJGOJGM_02215 or MAJGOJGM_06000 | -
Sulfite transport via ABC system (periplasm) | ATP [cytosol] + H2O [cytosol] + Sulfite [periplasm] -> ADP [cytosol] + H+ [cytosol] + Phosphate [cytosol] + Sulfite [cytosol] | several | - | MAJGOJGM_04087 or MAJGOJGM_06274 | -
Sulfate transport via sodium symport | Sodium [periplasm] + Sulfate [periplasm] -> Sodium [cytosol] + Sulfate [cytosol] | several | - | MAJGOJGM_02522 | -
Sucrose transport via PEP:Pyr  (periplasm) | Phosphoenolpyruvate [cytosol] + Sucrose [periplasm] -> Pyruvate [cytosol] + Sucrose 6-phosphate [cytosol] | several | - | MAJGOJGM_05274 | -
Sulfoacetate transport via ABC system (periplasm) | ATP [cytosol] + H2O [cytosol] + Sulfoacetate [periplasm] -> ADP [cytosol] + H+ [cytosol] + Phosphate [cytosol] + Sulfoacetate [cytosol] | several | - | MAJGOJGM_00301 or MAJGOJGM_04764 or (MAJGOJGM_02122 and MAJGOJGM_04905) or (MAJGOJGM_02123 and MAJGOJGM_04763) or (MAJGOJGM_04763 and MAJGOJGM_04764) or (MAJGOJGM_00299 and MAJGOJGM_00300 and MAJGOJGM_00301) or (MAJGOJGM_04763 and MAJGOJGM_04764 and MAJGOJGM_06969) | -
D-tartrate transport via proton symport (3 H) (periplasm) | 3 H+ [periplasm] + D-tartrate [periplasm] -> 3 H+ [cytosol] + D-tartrate [cytosol] | several | - | MAJGOJGM_01780 | -
Taurine transport via ABC system (periplasm) | ATP [cytosol] + H2O [cytosol] + Taurine [periplasm] -> ADP [cytosol] + H+ [cytosol] + Phosphate [cytosol] + Taurine [cytosol] | several | 3.6.3.36 | MAJGOJGM_00301 or (MAJGOJGM_02122 and MAJGOJGM_04905) or (MAJGOJGM_00299 and MAJGOJGM_00300 and MAJGOJGM_00301) or (MAJGOJGM_04763 and MAJGOJGM_04764 and MAJGOJGM_06969) | -
Thiocyanate transport via diffusion  periplasm to periplasm | Thiocyanate [periplasm] <-> Thiocyanate [cytosol] | several | - | none (spontaneous) | -
Trinitrotoluene transport via diffusion  periplasm to cytosol  irreversible | 2 4 6 Trinitrotoluene [periplasm] -> 2 4 6 Trinitrotoluene [cytosol] | several | - | - | -
Trehalose transport via PEP:Pyr PTS (periplasm) | Phosphoenolpyruvate [cytosol] + Trehalose [periplasm] -> Pyruvate [cytosol] + Alpha,alpha'-Trehalose 6-phosphate [cytosol] | several | 2.7.1.69 | MAJGOJGM_05274 | -
Tetracycline transport | H+ [periplasm] + Tetracycline [periplasm] -> H+ [cytosol] + Tetracycline [cytosol] | several | - | - | -
UHBZ1t LPAREN pp RPAREN | 4-Hydroxybenzoate [periplasm] + H+ [periplasm] -> 4-Hydroxybenzoate [cytosol] + H+ [cytosol] | several | - | MAJGOJGM_06860 | -
Uric acid transporter | H+ [periplasm] + Urate [periplasm] -> H+ [cytosol] + Urate [cytosol] | several | - | MAJGOJGM_06385 | -
Urea transport via facilitate diffusion (periplasm) | Urea [periplasm] <-> Urea [cytosol] | several | - | MAJGOJGM_01504 or MAJGOJGM_02073 | -
Vanillateproton symport transport | H+ [periplasm] + Vanillate [periplasm] -> H+ [cytosol] + Vanillate [cytosol] | several | - | MAJGOJGM_02301 | -
Vanillinproton symport transport | H+ [periplasm] + Vanillin [periplasm] -> H+ [cytosol] + Vanillin [cytosol] | several | - | MAJGOJGM_02301 | -
Xanthine transport in via proton symport (periplasm) | H+ [periplasm] + Xanthine [periplasm] -> H+ [cytosol] + Xanthine [cytosol] | several | - | MAJGOJGM_01776 or MAJGOJGM_06385 | -
Xanthine reversible transport (periplasm) | Xanthine [periplasm] <-> Xanthine [cytosol] | several | - | - | -
D-xylose transport via ABC system (periplasm) | ATP [cytosol] + H2O [cytosol] + D-Xylose [periplasm] -> ADP [cytosol] + H+ [cytosol] + Phosphate [cytosol] + D-Xylose [cytosol] | several | - | MAJGOJGM_03997 | -
Autoinducer-2 ABC transporter | ATP [cytosol] + H2O [cytosol] + (2R,4S)-2-methyl-2,3,3,4-tetrahydroxytetrahydrofuran [periplasm] -> ADP [cytosol] + H+ [cytosol] + (2R,4S)-2-methyl-2,3,3,4-tetrahydroxytetrahydrofuran [cytosol] + Phosphate [cytosol] | several | - | - | -
Quorum signal AI-2 exporter | (2R,4S)-2-methyl-2,3,3,4-tetrahydroxytetrahydrofuran [cytosol] -> (2R,4S)-2-methyl-2,3,3,4-tetrahydroxytetrahydrofuran [periplasm] | several | - | MAJGOJGM_05600 | -
L-alanine transport via ABC system (periplasm) | L-Alanine [periplasm] + ATP [cytosol] + H2O [cytosol] -> ADP [cytosol] + L-Alanine [cytosol] + H+ [cytosol] + Phosphate [cytosol] | several | - | (MAJGOJGM_01070 and MAJGOJGM_01962 and MAJGOJGM_01965) or (MAJGOJGM_01070 and MAJGOJGM_01965 and MAJGOJGM_03525) or (MAJGOJGM_01962 and MAJGOJGM_01965 and MAJGOJGM_03291) or (MAJGOJGM_03689 and MAJGOJGM_03690 and MAJGOJGM_03691 and MAJGOJGM_03692 and MAJGOJGM_03693) | -
L-alanine export via facilited diffusion | L-Alanine [cytosol] -> L-Alanine [periplasm] | several | - | - | -
L-alanine transport in via proton symport (periplasm) | L-Alanine [periplasm] + H+ [periplasm] -> L-Alanine [cytosol] + H+ [cytosol] | several | - | MAJGOJGM_01950 | -
L-arabinose transport via ABC system (periplasm) | L-Arabinose [periplasm] + ATP [cytosol] + H2O [cytosol] -> ADP [cytosol] + L-Arabinose [cytosol] + H+ [cytosol] + Phosphate [cytosol] | several | 3.6.3.17 | MAJGOJGM_01641 | -
L-arabinose transport via proton antiport (periplasm) | L-Arabinose [cytosol] + H+ [periplasm] -> L-Arabinose [periplasm] + H+ [cytosol] | several | - | MAJGOJGM_02738 | -
Arsenate reversible transport via symport (periplasm) | Arsenate [periplasm] + H+ [periplasm] -> Arsenate [cytosol] + H+ [cytosol] | several | - | MAJGOJGM_07031 | -
Arsenate transporter via sodium antiport (periplasm) | Arsenate [cytosol] + Sodium [periplasm] -> Arsenate [periplasm] + Sodium [cytosol] | several | - | MAJGOJGM_01152 | -
Cadmium (Cd+2) transport out via proton antiport (periplasm) | Cadmium [cytosol] + H+ [periplasm] + Potassium [periplasm] -> Cadmium [periplasm] + H+ [cytosol] + Potassium [cytosol] | several | - | MAJGOJGM_05613 | -
Ammonium transport out via K+ antiport (periplasm) | Potassium [cytosol] + Ammonium [periplasm] -> Potassium [periplasm] + Ammonium [cytosol] | several | - | MAJGOJGM_01495 | -
Cobalt transport out via proton antiporter (periplasm) | Co2+ [cytosol] + H+ [periplasm] + Potassium [periplasm] -> Co2+ [periplasm] + H+ [cytosol] + Potassium [cytosol] | several | - | MAJGOJGM_05613 | -
H+/K+ gastric/non-gastric P-ATPase and ABC ATPase (periplasm) | ATP [cytosol] + H2O [cytosol] + Potassium [periplasm] -> ADP [cytosol] + H+ [periplasm] + Potassium [cytosol] + Phosphate [cytosol] | several | 3.6.3.10, 3.6.3.12 | MAJGOJGM_01364 | -
Nickel transport out via antiport (periplasm) | H+ [periplasm] + Potassium [periplasm] + Nickel [cytosol] -> H+ [cytosol] + Potassium [cytosol] + Nickel [periplasm] | several | - | MAJGOJGM_05613 | -
Zinc transport out via antiport (periplasm) | H+ [periplasm] + Potassium [periplasm] + Zinc [cytosol] -> H+ [cytosol] + Potassium [cytosol] + Zinc [periplasm] | several | - | MAJGOJGM_05613 | -
Choline transport via ABC system (periplasm) | ATP [cytosol] + Choline [periplasm] + H2O [cytosol] -> ADP [cytosol] + Choline [cytosol] + H+ [cytosol] + Phosphate [cytosol] | several | - | (MAJGOJGM_00254 and MAJGOJGM_00256) or (MAJGOJGM_00254 and MAJGOJGM_00256 and MAJGOJGM_00257) | -
Choline transport via proton antiport (periplasm) | Choline [cytosol] + H+ [periplasm] -> Choline [periplasm] + H+ [cytosol] | several | - | MAJGOJGM_05470 | -
Choline  sodium cotransport | Choline [periplasm] + Sodium [periplasm] -> Choline [cytosol] + Sodium [cytosol] | several | - | MAJGOJGM_06492 | -
D-carnitine outward transport (H+ antiport) | D-Carnitine [periplasm] + H+ [periplasm] -> D-Carnitine [cytosol] + H+ [cytosol] | several | - | MAJGOJGM_04622 | -
L-carnitine/D-carnitine antiporter (periplasm) | D-Carnitine [cytosol] + L-Carnitine [periplasm] -> D-Carnitine [periplasm] + L-Carnitine [cytosol] | several | - | - | -
Chromate transport via ABC system (periplasm) | ATP [cytosol] + Chromate [periplasm] + H2O [cytosol] -> ADP [cytosol] + Chromate [cytosol] + H+ [cytosol] + Phosphate [cytosol] | several | - | MAJGOJGM_04087 or MAJGOJGM_06274 | -
Chromate transport out via proton antiport (cytoplasm to periplasm) | Chromate [cytosol] + H+ [periplasm] -> Chromate [periplasm] + H+ [cytosol] | several | - | - | -
L-cysteine export via ABC system (cytoplasm to periplasm) | ATP [cytosol] + L-Cysteine [cytosol] + H2O [cytosol] -> ADP [cytosol] + L-Cysteine [periplasm] + H+ [cytosol] + Phosphate [cytosol] | several | 3.6.3.21 | MAJGOJGM_00543 | -
L-cysteine uptake via ABC system (periplasm) | ATP [cytosol] + L-Cysteine [periplasm] + H2O [cytosol] -> ADP [cytosol] + L-Cysteine [cytosol] + H+ [cytosol] + Phosphate [cytosol] | several | 3.6.3.21 | (MAJGOJGM_03702 and MAJGOJGM_03703 and MAJGOJGM_05740) or (MAJGOJGM_03702 and MAJGOJGM_03894 and MAJGOJGM_03895) | -
L-cysteine export via facilitated transport | L-Cysteine [cytosol] -> L-Cysteine [periplasm] | several | - | MAJGOJGM_01610 | -
D-arabinose transport via ABC system (periplasm) | D Arabinose [periplasm] + ATP [cytosol] + H2O [cytosol] -> ADP [cytosol] + D Arabinose [cytosol] + H+ [cytosol] + Phosphate [cytosol] | several | - | MAJGOJGM_01641 | -
D-arabinose transport via proton antiport (periplasm) | D Arabinose [cytosol] + H+ [periplasm] -> D Arabinose [periplasm] + H+ [cytosol] | several | - | MAJGOJGM_02738 | -
Glycine betaine transport via ABC system (periplasm) | ATP [cytosol] + Glycine betaine [periplasm] + H2O [cytosol] -> ADP [cytosol] + Glycine betaine [cytosol] + H+ [cytosol] + Phosphate [cytosol] | several | - | MAJGOJGM_00256 or (MAJGOJGM_00254 and MAJGOJGM_00256) or (MAJGOJGM_00254 and MAJGOJGM_00256 and MAJGOJGM_00257) | -
Glycine betaine transport via proton antiport (periplasm) | Glycine betaine [cytosol] + H+ [periplasm] -> Glycine betaine [periplasm] + H+ [cytosol] | several | - | MAJGOJGM_05470 | -
Glycine betaine transport via proton symport (periplasm) | Glycine betaine [periplasm] + H+ [periplasm] -> Glycine betaine [cytosol] + H+ [cytosol] | several | - | MAJGOJGM_04622 | -
Betaine transport  sodium symport | Glycine betaine [periplasm] + Sodium [periplasm] -> Glycine betaine [cytosol] + Sodium [cytosol] | several | - | MAJGOJGM_06492 | -
Glycine transport in via proton symport (periplasm) | Glycine [periplasm] + H+ [periplasm] -> Glycine [cytosol] + H+ [cytosol] | several | - | MAJGOJGM_01950 | -
Glycine transport via facillitated diffusion | Glycine [cytosol] <-> Glycine [periplasm] | several | - | MAJGOJGM_02073 | -
Glutathione export via ABC system (cytoplasm to periplasm) | ATP [cytosol] + Reduced glutathione [cytosol] + H2O [cytosol] -> ADP [cytosol] + Reduced glutathione [periplasm] + H+ [cytosol] + Phosphate [cytosol] | several | - | MAJGOJGM_00543 or MAJGOJGM_02651 | -
Reduced glutathione via ABC system (periplasm) | ATP [cytosol] + Reduced glutathione [periplasm] + H2O [cytosol] -> ADP [cytosol] + Reduced glutathione [cytosol] + H+ [cytosol] + Phosphate [cytosol] | several | - | (MAJGOJGM_03901 and MAJGOJGM_05155 and MAJGOJGM_05839 and MAJGOJGM_05968) or (MAJGOJGM_05154 and MAJGOJGM_05155 and MAJGOJGM_05839 and MAJGOJGM_05968) or (MAJGOJGM_05155 and MAJGOJGM_05839 and MAJGOJGM_05968 and MAJGOJGM_06665) | -
L-homoserineserine efflux via proton symport | H+ [periplasm] + L-Homoserine [cytosol] -> H+ [cytosol] + L-Homoserine [periplasm] | several | - | MAJGOJGM_02175 or MAJGOJGM_04274 or MAJGOJGM_05121 | -
L homoserine via proton symport | H+ [periplasm] + L-Homoserine [periplasm] -> H+ [cytosol] + L-Homoserine [cytosol] | several | - | - | -
L-lysine transport via ABC system (periplasm) | ATP [cytosol] + H2O [cytosol] + L-Lysine [periplasm] -> ADP [cytosol] + H+ [cytosol] + L-Lysine [cytosol] + Phosphate [cytosol] | several | 3.6.3.21 | MAJGOJGM_02804 or MAJGOJGM_03701 or MAJGOJGM_03703 or (MAJGOJGM_03703 and MAJGOJGM_04884) | -
L-lysine transport out via proton antiport (cytoplasm to periplasm) | H+ [periplasm] + L-Lysine [cytosol] -> H+ [cytosol] + L-Lysine [periplasm] | several | - | MAJGOJGM_02415 | -
Melibiose transport in via symport (periplasm) | H+ [periplasm] + Melibiose [periplasm] -> H+ [cytosol] + Melibiose [cytosol] | several | - | - | -
Melibiose transport in via antiport (periplasm) | H+ [periplasm] + Melibiose [cytosol] -> H+ [cytosol] + Melibiose [periplasm] | several | - | MAJGOJGM_02738 | -
Protoheme transport via ABC system  periplasm to cytosol | ATP [cytosol] + H2O [cytosol] + Protoheme [periplasm] -> ADP [cytosol] + H+ [cytosol] + Protoheme [cytosol] + Phosphate [cytosol] | several | - | MAJGOJGM_07039 and MAJGOJGM_07040 | -
Protoheme transport via ABC system (periplasm) | ATP [cytosol] + H2O [cytosol] + Protoheme [cytosol] -> ADP [cytosol] + H+ [cytosol] + Protoheme [periplasm] + Phosphate [cytosol] | several | 3.6.3.41 | MAJGOJGM_00543 | -
Spermidine transport via ABC system (periplasm) | ATP [cytosol] + H2O [cytosol] + Spermidine [periplasm] -> ADP [cytosol] + H+ [cytosol] + Phosphate [cytosol] + Spermidine [cytosol] | several | 3.6.3.31 | MAJGOJGM_06274 | -
Spermidine transport out via proton antiport (periplasm) | H+ [periplasm] + Spermidine [cytosol] -> H+ [cytosol] + Spermidine [periplasm] | several | - | MAJGOJGM_05471 | -
L-threonine transport via ABC system (periplasm) | ATP [cytosol] + H2O [cytosol] + L-Threonine [periplasm] -> ADP [cytosol] + H+ [cytosol] + Phosphate [cytosol] + L-Threonine [cytosol] | several | - | (MAJGOJGM_01070 and MAJGOJGM_01962 and MAJGOJGM_01965) or (MAJGOJGM_01070 and MAJGOJGM_01965 and MAJGOJGM_03525) or (MAJGOJGM_01962 and MAJGOJGM_01965 and MAJGOJGM_03291) or (MAJGOJGM_01965 and MAJGOJGM_03291 and MAJGOJGM_03525) | -
L-threonine efflux transport via proton antiport (periplasm) | H+ [periplasm] + L-Threonine [cytosol] -> H+ [cytosol] + L-Threonine [periplasm] | several | - | MAJGOJGM_02175 or MAJGOJGM_04274 | -
Uracil transport in via proton symport (periplasm) | H+ [periplasm] + Uracil [periplasm] -> H+ [cytosol] + Uracil [cytosol] | several | - | MAJGOJGM_01776 or MAJGOJGM_02788 or MAJGOJGM_06385 | -
Uracil export via facillitated diffusion (periplasm) | Uracil [cytosol] -> Uracil [periplasm] | several | - | - | -
L-valine transport via ABC system (periplasm) | ATP [cytosol] + H2O [cytosol] + L-Valine [periplasm] -> ADP [cytosol] + H+ [cytosol] + Phosphate [cytosol] + L-Valine [cytosol] | several | - | MAJGOJGM_02804 or (MAJGOJGM_01070 and MAJGOJGM_01962 and MAJGOJGM_01965) or (MAJGOJGM_01070 and MAJGOJGM_01965 and MAJGOJGM_03525) or (MAJGOJGM_01072 and MAJGOJGM_01961 and MAJGOJGM_06752) or (MAJGOJGM_01962 and MAJGOJGM_01965 and MAJGOJGM_03291) or (MAJGOJGM_01965 and MAJGOJGM_03291 and MAJGOJGM_03525) or (MAJGOJGM_01070 and MAJGOJGM_01962 and MAJGOJGM_01963 and MAJGOJGM_01965 and MAJGOJGM_03523) | -
L-valine transport out via proton antiport (periplasm) | H+ [periplasm] + L-Valine [cytosol] -> H+ [cytosol] + L-Valine [periplasm] | several | - | - | -